Nucleotide Salvage Pathway in an organism or community that the file does not name
Subsystem of mitocore_v1.01 (Rmayana/frontier-research-harness), a genome-scale metabolic model of an organism or community that the file does not name. It holds 3 reactions.
The model file names no subsystems; reactions are grouped by the subsystem or pathway that their identifiers have in BiGG, VMH, KEGG or MetaCyc, so a group may be only a fragment of its pathway.

1. nucleoside-diphosphate kinase (ATP:GDP) (R_NDPK1), EC 2.7.4.6
   ATP + GDP ⇌ ADP + GTP  (cytosol)

2. adenylate kinase 1 (R_ADK1), EC 2.7.4.3
   ATP + AMP ⇌ 2 ADP  (cytosol)

3. adenosine kinase (R_ADNK1), EC 2.7.1.20, 2.7.1.74
   ATP + Adenosine ⇌ H + ADP + AMP  (cytosol)